mevalonate pathway I in Arabidopsis thaliana
Subsystem of ARA (lmarmiesse/TIMViz), a genome-scale metabolic model of Arabidopsis thaliana. It holds 7 reactions and 19 genes.

reaction | equation | compartment | EC | gene rule | PMID
ACETYL-COA-ACETYLTRANSFER-RXN | 2 acetyl-CoA <-> CoA + acetoacetyl-CoA | cytosol | 2.3.1.9 | GQT-1267 or GQT-1265 or GQT-1264 or GQT-1179 or GQT-183 or AACT1 or ACAT2 or GQT-1267 or GQT-1265 or GQT-1264 or GQT-1179 or GQT-183 or AACT1 or ACAT2 | -
HYDROXYMETHYLGLUTARYL-COA-SYNTHASE-RXN | H2O + acetyl-CoA + acetoacetyl-CoA -> H+ + CoA + (S)-3-hydroxy-3-methylglutaryl-CoA | cytosol | 2.3.3.10 | GQT-1470 or HMGS | -
1.1.1.34-RXN | 2 H+ + 2 NADPH + (S)-3-hydroxy-3-methylglutaryl-CoA -> CoA + (R)-mevalonate + 2 NADP+ | cytosol | 1.1.1.34 | HMG2 or HMG1 | -
MEVALONATE-KINASE-RXN | ATP + (R)-mevalonate -> H+ + mevalonate-5-phosphate + ADP | cytosol | 2.7.1.36 | GQT-658 or GQT-657 or MK | -
PHOSPHOMEVALONATE-KINASE-RXN | mevalonate-5-phosphate + ATP -> ADP + mevalonate-diphosphate | cytosol | 2.7.4.2 | AT1G31910 | -
DIPHOSPHOMEVALONTE-DECARBOXYLASE-RXN | ATP + mevalonate-diphosphate -> ADP + isopentenyl diphosphate + pI + CO2 | cytosol | 4.1.1.33 | AT3G54250 or MVD1 | -
IPPISOM-RXN | isopentenyl diphosphate -> dimethylallyl diphosphate | cytosol | 5.3.3.2 | IPP1 or IPP2 or IPP1 or IPP2 or IPP1 or IPP2 or IPP1 or IPP2 | -